Pathway: Inositol phosphate metabolism - Peribacillus sp. RS7
KEGG pathway perr00562
Organism: Peribacillus sp. RS7 (Prokaryotes > Bacteria > Bacilli > Peribacillus)
Genes are placed on KEGG's reference pathway by orthology. The organism may not use every step.
Only part of this genome's gene assignments is listed here.
Class: Metabolism > Carbohydrate metabolism

Reactions
* 2-Deoxy-5-keto-D-gluconic acid => 2-Deoxy-5-keto-D-gluconic acid 6-phosphate. 2-Deoxy-5-keto-D-gluconic acid + ATP <=> 2-Deoxy-5-keto-D-gluconic acid 6-phosphate + ADP (R05661, EC 2.7.1.92). Catalysed by 5-dehydro-2-deoxygluconokinase: iolC (ACDZ29_14850).
* Glycerone phosphate => D-Glyceraldehyde 3-phosphate. D-Glyceraldehyde 3-phosphate <=> Glycerone phosphate (R01015, EC 5.3.1.1). Catalysed by triosephosphate isomerase (TIM): tpiA (ACDZ29_08685).
